Folate biosynthesis in Lactobacillus sp. HMSC068F07
Subsystem of Lactobacillus sp. HMSC068F07 (Tjmoutinho/Lactobacillus), a genome-scale metabolic model of Lactobacillus sp. HMSC068F07. It holds 11 reactions and 6 genes.
The model file names no subsystems; reactions are grouped by the subsystem or pathway that their identifiers have in BiGG, VMH, KEGG or MetaCyc, so a group may be only a fragment of its pathway.

reaction | equation | compartment | EC | gene rule | PMID
ATP:2-amino-4-hydroxy-6-hydroxymethyl-7,8-dihydropteridine 6'-pyrophosphotransferase | ATP + 6-hydroxymethyl dihydropterin ⇌ AMP + H+ + 2-Amino-4-hydroxy-6-hydroxymethyl-7-8-dihydropteridinediphosphate | cytosol | 2.7.6.3 | 1739365_._3_._peg_._95 | -
2-amino-4-hydroxy-6-hydroxymethyl-7,8-dihydropteridine-diphosphate:4-aminobenzoate 2-amino-4-hydroxydihydropteridine-6-methenyltransferase | ABEE + 2-Amino-4-hydroxy-6-hydroxymethyl-7-8-dihydropteridinediphosphate → PPi + H+ + Dihydropteroate | cytosol | 2.5.1.15 | 1739365_._3_._peg_._97 | -
2-amino-4-hydroxy-6-hydroxymethyl-7,8-dihydropteridine:4-aminobenzoate 2-amino-4-hydroxydihydropteridine-6-methenyltransferase | ABEE + 6-hydroxymethyl dihydropterin ⇌ H2O + Dihydropteroate | cytosol | 2.5.1.15 | 1739365_._3_._peg_._97 | -
7,8-dihydropteroate:L-glutamate ligase (ADP-forming) | ATP + L-Glutamate + Dihydropteroate → ADP + Phosphate + H+ + Dihydrofolate | cytosol | 6.3.2.12, 6.3.2.17 | (1739365_._3_._peg_._1950 or 1739365_._3_._peg_._93) and (1739365_._3_._peg_._1950 or 1739365_._3_._peg_._93) | -
5,6,7,8-tetrahydrobiopterin:NAD+ oxidoreductase | NADH + H+ + Dihydrobiopterin ⇌ NAD + Tetrahydrobiopterin | cytosol | 1.5.1.34, 1.6.99.7 | 1739365_._3_._peg_._2118 | -
5,6,7,8-tetrahydrobiopterin:NADP+ oxidoreductase | NADPH + H+ + Dihydrobiopterin ⇌ NADP + Tetrahydrobiopterin | cytosol | 1.5.1.34 | 1739365_._3_._peg_._2118 | -
GTP 8,9-hydrolase | H2O + GTP → Formamidopyrimidine nucleoside triphosphate | cytosol | 3.5.4.16 | 1739365_._3_._peg_._94 | -
formamidopyrimidine nucleoside triphosphate amidohydrolase | H2O + Formamidopyrimidine nucleoside triphosphate ⇌ Formate + H+ + 2,5-Diaminopyrimidine nucleoside triphosphate | cytosol | 3.5.4.16 | 1739365_._3_._peg_._94 | -
2,5-Diaminopyrimidine nucleoside triphosphate mutase | 2,5-Diaminopyrimidine nucleoside triphosphate ⇌ 2,5-Diamino-6-(5'-triphosphoryl-3',4'-trihydroxy-2'-oxopentyl)- amino-4-oxopyrimidine | cytosol | 3.5.4.16 | 1739365_._3_._peg_._94 | -
2-Amino-4-hydroxy-6-(erythro-1,2,3-trihydroxypropyl) dihydropteridine triphosphate hydrolase | 2,5-Diamino-6-(5'-triphosphoryl-3',4'-trihydroxy-2'-oxopentyl)- amino-4-oxopyrimidine → H2O + 7,8-Dihydroneopterin 3'-triphosphate | cytosol | 3.5.4.16 | 1739365_._3_._peg_._94 | -
Tetrahydrofolate:L-glutamate gamma-ligase (ADP-forming) | ATP + L-Glutamate + Tetrahydrofolate → ADP + Phosphate + H+ + THF-L-glutamate | cytosol | 6.3.2.17 | (1739365_._3_._peg_._1950 or 1739365_._3_._peg_._93) and (1739365_._3_._peg_._1950 or 1739365_._3_._peg_._93) | -